# Nitrogen cycle - Lentibacillus amyloliquefaciens
KEGG pathway lao01310
Organism: Lentibacillus amyloliquefaciens (Prokaryotes > Bacteria > Bacilli > Lentibacillus)
Genes are placed on KEGG's reference pathway by orthology. The organism may not use every step.
Class: Pathway map

Reactions
* Nitrate => Nitrite. Nitrite + Acceptor + H2O <=> Nitrate + Reduced acceptor (R00798, EC 1.7.99.-). Catalysed by nitrate reductase / nitrite oxidoreductase, alpha subunit: narZ (AOX59_04365); nitrate reductase / nitrite oxidoreductase, beta subunit: narH (AOX59_04360).
* Nitrate => Nitrite. Nitrate + Hydroquinone <=> Nitrite + Quinone + H2O (R09497, EC 1.7.5.1). Catalysed by nitrate reductase / nitrite oxidoreductase, alpha subunit: narZ; nitrate reductase / nitrite oxidoreductase, beta subunit: narH.
